Cardiolipin Biosynthesis CL(8:0/12:0/a-15:0/a-25:0) (SMP0227271)

Organism: Homo sapiens
Category: Metabolite Pathway / Metabolic

Description:
Cardiolipin (CL) is an important component of the inner mitochondrial membrane where it constitutes about 20% of the total lipid composition. It is essential for the optimal function of numerous enzymes that are involved in mitochondrial energy metabolism (Wikipedia). Cardiolipin biosynthesis occurs mainly in the mitochondria, but there also exists an alternative synthesis route for CDP-diacylglycerol that takes place in the endoplasmic reticulum. This second route may supplement this pathway. All membrane-localized enzymes are coloured dark green in the image. First, dihydroxyacetone phosphate (or glycerone phosphate) from glycolysis is used by the cytosolic enzyme glycerol-3-phosphate dehydrogenase [NAD(+)] to synthesize sn-glycerol 3-phosphate. Second, the mitochondrial outer membrane enzyme glycerol-3-phosphate acyltransferase esterifies an acyl-group to the sn-1 position of sn-glycerol 3-phosphate to form 1-acyl-sn-glycerol 3-phosphate (lysophosphatidic acid or LPA). Third, the enzyme 1-acyl-sn-glycerol-3-phosphate acyltransferase converts LPA into phosphatidic acid (PA or 1,2-diacyl-sn-glycerol 3-phosphate) by esterifying an acyl-group to the sn-2 position of the glycerol backbone. PA is then transferred to the inner mitochondrial membrane to continue cardiolipin synthesis. Fourth, magnesium-dependent phosphatidate cytidylyltransferase catalyzes the conversion of PA into CDP-diacylglycerol. Fifth, CDP-diacylglycerol--glycerol-3-phosphate 3-phosphatidyltransferase synthesizes phosphatidylglycerophosphate (PGP). Sixth, phosphatidylglycerophosphatase and protein-tyrosine phosphatase dephosphorylates PGP to form phosphatidylglycerol (PG). Last, cardiolipin synthase catalyzes the synthesis of cardiolipin by transferring a phosphatidyl group from a second CDP-diacylglycerol to PG. It requires a divalent metal cation cofactor.

Reactions among these elements:
1. Dihydroxyacetone phosphate + NADH => Glycerol 3-phosphate + NAD; catalysed by Glycerol-3-phosphate dehydrogenase [NAD(+)], cytoplasmic (GPD1)
2. Octanoyl-CoA + Glycerol 3-phosphate => Coenzyme A + LysoPA(8:0/0:0); catalysed by Glycerol-3-phosphate acyltransferase (GPAM)
3. LysoPA(8:0/0:0) + Lauroyl-CoA => Coenzyme A + PA(8:0/12:0); catalysed by 1-Acyl-sn-glycerol-3-phosphate acyltransferase epsilon

Proteins:
Glycerol-3-phosphate dehydrogenase [NAD(+)], cytoplasmic (GPD1, P21695); 1-Acyl-sn-glycerol-3-phosphate acyltransferase epsilon (AGPAT5, Q9NUQ2); Phosphatidate cytidylyltransferase 2 (CDS2, O95674); CDP-diacylglycerol--glycerol-3-phosphate 3-phosphatidyltransferase, mitochondrial (PGS1, Q32NB8); Phosphatidylglycerophosphatase and protein-tyrosine phosphatase 1 (PTPMT1, Q8WUK0); Cardiolipin synthase (CRLS1, Q9UJA2); Glycerol-3-phosphate acyltransferase

Genes in the diagram:
GPAM

Metabolites:
CDP-DG(a-15:0/a-25:0); Coenzyme A; Cytidine monophosphate; Cytidine triphosphate; Dihydroxyacetone phosphate; Glycerol 3-phosphate; Hydrogen Ion; Lauroyl-CoA; LysoPA(8:0/0:0); NAD; NADH; Octanoyl-CoA; PA(8:0/12:0); PG(16:0/16:0); Phosphate; Pyrophosphate; Water

References:
PMID 16678169, PMID 21173190, PMID 22409430, PMID 18238778, PMID 16460752, PMID 24549054, PMID 7772607, PMID 14702039, PMID 17974005